One subsystem of 699186.6 (emmamglass/PATHGENN), a genome-scale metabolic model of Enterococcus faecalis R712: 4 reactions and 5 genes.
The model file names no subsystems; reactions are grouped by the subsystem or pathway that their identifiers have in BiGG, VMH, KEGG or MetaCyc, so a group may be only a fragment of its pathway.
The model names genes by KEGG entries, such as dalk:DSCA_19510. These are probably homologs, not this organism's own genes.

- L-Aspartate + H+ → beta-Alanine + CO2 in the cytosol. L-Aspartate 1-Carboxy-Lyase (Beta-Alanine-Forming) (EC 4.1.1.11, 4.1.1.15), encoded by dalk:DSCA_19510 or efa:EF1858.
- 3-Aminopropanal + H2O + NAD ⇌ NADH + 2 H+ + beta-Alanine in the cytosol. 3-aminopropanal:NAD+ oxidoreductase (EC 1.2.1.-, 1.2.1.19, 1.2.1.3), encoded by efi:OG1RF_10198.
- Pantoate + ATP + beta-Alanine → PAN + PPi + AMP + 2 H+ in the cytosol. Pantoate:Beta-Alanine Ligase (Amp-Forming) (EC 6.3.2.1), encoded by efa:EF1859.
- 3-Hydroxypropanoyl-CoA ⇌ Acrylyl-CoA + H2O in the cytosol. 3-Hydroxypropionyl-CoA hydro-lyase (EC 4.2.1.116, 4.2.1.17), encoded by dex:HWD60_13890.

Subsystem: beta-Alanine metabolism